A KEGG organism pathway
Organism: Novosphingobium sp. EMRT-2 (Prokaryotes > Bacteria > Alphaproteobacteria > Novosphingobium) (part 3 of 3)
Projected from a reference pathway through KEGG orthologs, so not all of it need apply to this organism.

## Further reactions
- N-Acetyl-L-glutamate 5-semialdehyde <=> N-Acetyl-L-glutamate 5-phosphate. N-Acetyl-L-glutamate 5-semialdehyde + Orthophosphate + NADP+ <=> N-Acetyl-L-glutamate 5-phosphate + NADPH + H+ (R03443, EC 1.2.1.38). Catalysed by N-acetyl-gamma-glutamyl-phosphate reductase: argC (FA702_15005).
- L-Ornithine <=> Putrescine. L-Ornithine <=> Putrescine + CO2 (R00670, EC 4.1.1.17). Catalysed by ornithine decarboxylase: FA702_03480.
- sn-Glycerol 3-phosphate <=> Glycerone phosphate. sn-Glycerol 3-phosphate + NAD+ <=> Glycerone phosphate + NADH + H+ (R00842, EC 1.1.1.94). Catalysed by glycerol-3-phosphate dehydrogenase (NAD(P)+): FA702_16340.
- sn-Glycerol 3-phosphate <=> Glycerone phosphate. sn-Glycerol 3-phosphate + NADP+ <=> Glycerone phosphate + NADPH + H+ (R00844, EC 1.1.1.94). Catalysed by glycerol-3-phosphate dehydrogenase (NAD(P)+): FA702_16340.
- sn-Glycerol 3-phosphate <=> Glycerone phosphate. sn-Glycerol 3-phosphate + FAD <=> Glycerone phosphate + FADH2 (R00848, EC 1.1.5.3). Catalysed by glycerol-3-phosphate dehydrogenase: FA702_18520, FA702_19480.
- sn-Glycerol 3-phosphate <=> 1-Acyl-sn-glycerol 3-phosphate. Acyl phosphate + sn-Glycerol 3-phosphate <=> 1-Acyl-sn-glycerol 3-phosphate + Orthophosphate (R12241, EC 2.3.1.275). Catalysed by acyl phosphate:glycerol-3-phosphate acyltransferase: plsY (FA702_16755).
- D-Ribulose 5-phosphate <=> D-Xylulose 5-phosphate (R01529, EC 5.1.3.1). Catalysed by ribulose-phosphate 3-epimerase: FA702_11435.
- 3-Methoxy-4-hydroxy-5-polyprenylbenzoate <=> 2-Polyprenyl-6-methoxyphenol. 3-Methoxy-4-hydroxy-5-polyprenylbenzoate <=> 2-Polyprenyl-6-methoxyphenol + CO2 (R08772, EC 4.1.1.130). Catalysed by 4-hydroxy-3-methoxy-5-polyprenylbenzoate decarboxylase: FA702_17130.
- 2-Polyprenyl-6-methoxyphenol <=> 2-Polyprenyl-6-methoxy-1,4-benzoquinone. 2-Polyprenyl-6-methoxyphenol + Oxygen <=> 2-Polyprenyl-6-methoxy-1,4-benzoquinone + H2O (R08773, EC 1.14.13.-). Catalysed by 2-octaprenyl-6-methoxyphenol hydroxylase: FA702_16315.
- 2-Polyprenyl-6-methoxy-1,4-benzoquinone <=> 2-Polyprenyl-3-methyl-6-methoxy-1,4-benzoquinone. 2-Polyprenyl-6-methoxy-1,4-benzoquinone + S-Adenosyl-L-methionine <=> 2-Polyprenyl-3-methyl-6-methoxy-1,4-benzoquinone + S-Adenosyl-L-homocysteine (R08774). Catalysed by demethylmenaquinone methyltransferase / 2-methoxy-6-polyprenyl-1,4-benzoquinol methylase: FA702_09325.
- 2-Polyprenyl-3-methyl-6-methoxy-1,4-benzoquinone <=> 2-Polyprenyl-3-methyl-5-hydroxy-6-methoxy-1,4-benzoquinone. 2-Polyprenyl-3-methyl-6-methoxy-1,4-benzoquinone + Reduced acceptor + Oxygen <=> 2-Polyprenyl-3-methyl-5-hydroxy-6-methoxy-1,4-benzoquinone + Acceptor + H2O (R08775, EC 1.14.13.-). Catalysed by 3-demethoxyubiquinol 3-hydroxylase: FA702_11855.
- D-Fructose 1,6-bisphosphate <=> Glycerone phosphate + D-Glyceraldehyde 3-phosphate (R01068, EC 4.1.2.13). Catalysed by fructose-bisphosphate aldolase, class I: FA702_01935.
- D-Glyceraldehyde 3-phosphate <=> Glycerone phosphate (R01015, EC 5.3.1.1). Catalysed by triosephosphate isomerase (TIM): FA702_02975.
- D-Glyceraldehyde 3-phosphate <=> 3-Phospho-D-glyceroyl phosphate. D-Glyceraldehyde 3-phosphate + Orthophosphate + NAD+ <=> 3-Phospho-D-glyceroyl phosphate + NADH + H+ (R01061, EC 1.2.1.12). Catalysed by glyceraldehyde 3-phosphate dehydrogenase (phosphorylating): gap (FA702_01925).
- D-Glyceraldehyde 3-phosphate + D-Fructose 6-phosphate <=> D-Erythrose 4-phosphate + D-Xylulose 5-phosphate. D-Fructose 6-phosphate + D-Glyceraldehyde 3-phosphate <=> D-Erythrose 4-phosphate + D-Xylulose 5-phosphate (R01067, EC 2.2.1.1). Catalysed by transketolase: tkt (FA702_01920).
- D-Glyceraldehyde 3-phosphate + Sedoheptulose 7-phosphate <=> D-Xylulose 5-phosphate + D-Ribose 5-phosphate. Sedoheptulose 7-phosphate + D-Glyceraldehyde 3-phosphate <=> D-Ribose 5-phosphate + D-Xylulose 5-phosphate (R01641, EC 2.2.1.1). Catalysed by transketolase: tkt.
- D-Ribose 5-phosphate <=> 5-Phospho-alpha-D-ribose 1-diphosphate. ATP + D-Ribose 5-phosphate <=> AMP + 5-Phospho-alpha-D-ribose 1-diphosphate (R01049, EC 2.7.6.1). Catalysed by ribose-phosphate pyrophosphokinase: FA702_09945.
- D-Ribose 5-phosphate <=> D-Ribulose 5-phosphate (R01056, EC 5.3.1.6). Catalysed by ribose 5-phosphate isomerase B: rpiB (FA702_04120).
- D-Glyceraldehyde 3-phosphate + Sedoheptulose 7-phosphate <=> D-Erythrose 4-phosphate + D-Fructose 6-phosphate. Sedoheptulose 7-phosphate + D-Glyceraldehyde 3-phosphate <=> D-Erythrose 4-phosphate + D-Fructose 6-phosphate (R08575, EC 2.2.1.2). Catalysed by transaldolase: fsa (FA702_05625).
- D-Fructose 6-phosphate <=> D-Fructose 1,6-bisphosphate. D-Fructose 1,6-bisphosphate + H2O <=> D-Fructose 6-phosphate + Orthophosphate (R00762, EC 3.1.3.11). Catalysed by fructose-1,6-bisphosphatase II / sedoheptulose-1,7-bisphosphatase: glpX (FA702_12355).
- 2-Oxoadipate <=> Glutaryl-CoA. 2-Oxoadipate + CoA + NAD+ <=> Glutaryl-CoA + CO2 + NADH + H+ (R01933, EC 1.2.1.-). Catalysed by dihydrolipoyl dehydrogenase: lpdA; 2-oxoglutarate dehydrogenase E2 component (dihydrolipoamide succinyltransferase): odhB.
- Glutaryl-CoA <=> Crotonoyl-CoA. Glutaryl-CoA + Electron-transferring flavoprotein <=> Crotonoyl-CoA + Reduced electron-transferring flavoprotein + CO2 (R02488, EC 1.3.8.6). Catalysed by glutaryl-CoA dehydrogenase: FA702_14920.
- Indole <=> L-Tryptophan. L-Serine + Indole <=> L-Tryptophan + H2O (R00674, EC 4.2.1.20). Catalysed by tryptophan synthase alpha chain: FA702_00745; tryptophan synthase beta chain: trpB.
- Urea <=> Urea-1-carboxylate. ATP + Urea + HCO3- <=> ADP + Orthophosphate + Urea-1-carboxylate (R00774, EC 6.3.4.6). Catalysed by urea/guanidine carboxylase: uca (FA702_18565).
- Urea-1-carboxylate <=> CO2. Urea-1-carboxylate + H2O <=> 2 CO2 + 2 Ammonia (R00005, EC 3.5.1.54). Catalysed by allophanate hydrolase: atzF (FA702_18560).
- Agmatine <=> N-Carbamoylputrescine. Agmatine + H2O <=> N-Carbamoylputrescine + Ammonia (R01416, EC 3.5.3.12). Catalysed by agmatine deiminase: FA702_08315.
- Agmatine <=> N1-[(S)-3-amino-3-carboxypropyl]agmatine. N1-[(S)-3-amino-3-carboxypropyl]agmatine + NADP+ + H2O <=> Agmatine + L-Aspartate 4-semialdehyde + NADPH + H+ (R13291, EC 1.5.1.55). Catalysed by carboxyaminopropylagmatine dehydrogenase: FA702_03500.
- Propanoyl-CoA <=> (S)-Methylmalonyl-CoA. ATP + Propanoyl-CoA + HCO3- <=> ADP + Orthophosphate + (S)-Methylmalonyl-CoA (R01859, EC 6.4.1.3). Catalysed by propionyl-CoA carboxylase alpha subunit: FA702_07940; propionyl-CoA carboxylase beta subunit: FA702_07965.
- Prephenate <=> 3-(4-Hydroxyphenyl)pyruvate. Prephenate + NAD+ <=> 3-(4-Hydroxyphenyl)pyruvate + CO2 + NADH + H+ (R01728, EC 1.3.1.12). Catalysed by cyclohexadieny/prephenate dehydrogenase: FA702_10140.
- Isocitrate <=> Oxalosuccinate. Isocitrate + NADP+ <=> Oxalosuccinate + NADPH + H+ (R01899, EC 1.1.1.42). Catalysed by isocitrate dehydrogenase: FA702_00605.
- Oxalosuccinate <=> 2-Oxoglutarate. Oxalosuccinate <=> 2-Oxoglutarate + CO2 (R00268, EC 1.1.1.42). Catalysed by isocitrate dehydrogenase: FA702_00605.
- (S)-Malate <=> Fumarate. (S)-Malate <=> Fumarate + H2O (R01082, EC 4.2.1.2). Catalysed by fumarate hydratase, class I: FA702_10865; fumarate hydratase, class II: fumC (FA702_07605), fumC (FA702_17030).
- D-Glucose 1-phosphate <=> alpha-D-Glucose 6-phosphate (R00959, EC 5.4.2.2). Catalysed by phosphoglucomutase: FA702_13635.
- alpha-D-Glucose 6-phosphate <=> beta-D-Glucose 6-phosphate (R02739, EC 5.3.1.9). Catalysed by glucose-6-phosphate isomerase: FA702_16820.
- beta-D-Glucose 6-phosphate <=> D-Glucono-1,5-lactone 6-phosphate. beta-D-Glucose 6-phosphate + NADP+ <=> D-Glucono-1,5-lactone 6-phosphate + NADPH + H+ (R02736, EC 1.1.1.363, 1.1.1.49). Catalysed by glucose-6-phosphate 1-dehydrogenase: zwf (FA702_02375).
- D-Glucono-1,5-lactone 6-phosphate <=> 6-Phospho-D-gluconate. D-Glucono-1,5-lactone 6-phosphate + H2O <=> 6-Phospho-D-gluconate (R02035, EC 3.1.1.31). Catalysed by 6-phosphogluconolactonase: FA702_02370.
- beta-D-Glucose 6-phosphate <=> D-Glucono-1,5-lactone 6-phosphate. beta-D-Glucose 6-phosphate + NAD+ <=> D-Glucono-1,5-lactone 6-phosphate + NADH + H+ (R10907, EC 1.1.1.363). Catalysed by glucose-6-phosphate 1-dehydrogenase: zwf.
- alpha-D-Glucose 6-phosphate <=> beta-D-Fructose 6-phosphate (R02740, EC 5.3.1.9). Catalysed by glucose-6-phosphate isomerase: FA702_16820.
- alpha-D-Glucose 6-phosphate <=> D-Fructose 6-phosphate (R13199, EC 5.3.1.9). Catalysed by glucose-6-phosphate isomerase: FA702_16820.
- D-Glucose 1-phosphate <=> D-Glucose 6-phosphate (R08639, EC 5.4.2.2). Catalysed by phosphoglucomutase: FA702_13635.
- D-Glucose 6-phosphate <=> D-Glucose. ATP + D-Glucose <=> ADP + D-Glucose 6-phosphate (R00299, EC 2.7.1.2). Catalysed by glucokinase: FA702_02360.
- D-Glucono-1,5-lactone <=> D-Gluconic acid. D-Glucono-1,5-lactone + H2O <=> D-Gluconic acid (R01519, EC 3.1.1.17). Catalysed by gluconolactonase: FA702_15595.
- D-Glucose <=> D-Glucono-1,5-lactone. D-Glucose + Ubiquinone <=> D-Glucono-1,5-lactone + Ubiquinol (R06620, EC 1.1.5.2). Catalysed by quinoprotein glucose dehydrogenase: FA702_19380.
- D-Glucose 6-phosphate <=> D-Fructose 6-phosphate (R00771, EC 5.3.1.9). Catalysed by glucose-6-phosphate isomerase: FA702_16820.
- D-Glucose 6-phosphate <=> 1D-myo-Inositol 3-phosphate (R07324, EC 5.5.1.4). Catalysed by myo-inositol-1-phosphate synthase: FA702_11450.
- 1D-myo-Inositol 3-phosphate <=> myo-Inositol. 1D-myo-Inositol 3-phosphate + H2O <=> myo-Inositol + Orthophosphate (R01187, EC 3.1.3.25). Catalysed by myo-inositol-1(or 4)-monophosphatase: FA702_01975, FA702_12300.
- Starch <=> D-Glucose 1-phosphate. Starch + Orthophosphate <=> Amylose + D-Glucose 1-phosphate (R02111, EC 2.4.1.1). Catalysed by glycogen phosphorylase: FA702_13655.
- L-Homoserine <=> O-Succinyl-L-homoserine. Succinyl-CoA + L-Homoserine <=> CoA + O-Succinyl-L-homoserine (R01777, EC 2.3.1.46). Catalysed by homoserine O-succinyltransferase/O-acetyltransferase: FA702_10215.
- Succinate <=> Succinyl-CoA. ATP + Succinate + CoA <=> ADP + Orthophosphate + Succinyl-CoA (R00405, EC 6.2.1.5). Catalysed by succinyl-CoA synthetase alpha subunit: sucD (FA702_07920); succinyl-CoA synthetase beta subunit: sucC (FA702_07925).
- Succinate <=> Fumarate. Quinone + Succinate <=> Hydroquinone + Fumarate (R02164, EC 1.3.5.1). Catalysed by succinate dehydrogenase flavoprotein subunit: FA702_03725; succinate dehydrogenase iron-sulfur subunit: FA702_05295; succinate dehydrogenase cytochrome b subunit: sdhC (FA702_03735); succinate dehydrogenase membrane anchor subunit: sdhD (FA702_03730).
- Succinate <=> Succinyl-CoA. Succinyl-CoA + Acetate <=> Acetyl-CoA + Succinate (R10343, EC 2.8.3.18). Catalysed by succinyl-CoA:acetate CoA-transferase: FA702_14125.
- L-Threonine <=> Glycine. L-Threonine <=> Glycine + Acetaldehyde (R00751, EC 4.1.2.48). Catalysed by threonine aldolase: FA702_12185.
- L-Threonine <=> 2-Oxobutanoate. L-Threonine <=> 2-Oxobutanoate + Ammonia (R00996, EC 4.3.1.19). Catalysed by threonine dehydratase: FA702_03505, FA702_14935.
- (+)-Linalool <=> (6E)-8-Hydroxylinalool. (+)-Linalool + [Reduced NADPH---hemoprotein reductase] + Oxygen <=> (6E)-8-Hydroxylinalool + [Oxidized NADPH---hemoprotein reductase] + H2O (R09922, EC 1.14.14.84). Catalysed by linalool 8-monooxygenase: FA702_04225.
- (6E)-8-Hydroxylinalool <=> (6E)-8-Oxolinalool. (6E)-8-Hydroxylinalool + [Reduced NADPH---hemoprotein reductase] + Oxygen <=> (6E)-8-Oxolinalool + [Oxidized NADPH---hemoprotein reductase] + 2 H2O (R09924, EC 1.14.14.84). Catalysed by linalool 8-monooxygenase: FA702_04225.
- (-)-Linalool <=> (6E)-8-Hydroxylinalool. (-)-Linalool + [Reduced NADPH---hemoprotein reductase] + Oxygen <=> (6E)-8-Hydroxylinalool + [Oxidized NADPH---hemoprotein reductase] + H2O (R09923, EC 1.14.14.84). Catalysed by linalool 8-monooxygenase: FA702_04225.
- Links Echinenone and 3'-Hydroxyechinenone. Echinenone + 2 Reduced ferredoxin + H+ + Oxygen <=> 3'-Hydroxyechinenone + 2 Oxidized ferredoxin + H2O (R07561, EC 1.14.15.24). Catalysed by beta-carotene 3-hydroxylase: FA702_13165.
- Links 3'-Hydroxyechinenone and Adonixanthin. 3'-Hydroxyechinenone + 2 Reduced ferredoxin + H+ + Oxygen <=> Adonixanthin + 2 Oxidized ferredoxin + H2O (R07569, EC 1.14.15.24). Catalysed by beta-carotene 3-hydroxylase: FA702_13165.
- Echinenone <=> 3-Hydroxyechinenone. Echinenone + 2 Reduced ferredoxin + H+ + Oxygen <=> 3-Hydroxyechinenone + 2 Oxidized ferredoxin + H2O (R07562, EC 1.14.15.24). Catalysed by beta-carotene 3-hydroxylase: FA702_13165.
- 3-Hydroxyechinenone <=> Adonixanthin. 3-Hydroxyechinenone + 2 Reduced ferredoxin + H+ + Oxygen <=> Adonixanthin + 2 Oxidized ferredoxin + H2O (R07570, EC 1.14.15.24). Catalysed by beta-carotene 3-hydroxylase: FA702_13165.
- Penicillin <=> Penicilloic acid. Penicillin + H2O <=> Penicilloic acid (R06363, EC 3.5.2.6). Catalysed by beta-lactamase class A: FA702_10905.
- Fe-coproporphyrin III <=> Coproporphyrin III. Fe-coproporphyrin III + 2 H+ <=> Coproporphyrin III + Fe2+ (R11329, EC 4.99.1.9). Catalysed by protoporphyrin/coproporphyrin ferrochelatase: FA702_14095.
- Aminofructose 6-phosphate <=> Iminoerythrose 4-phosphate. Aminofructose 6-phosphate + D-Ribose 5-phosphate <=> Iminoerythrose 4-phosphate + Sedoheptulose 7-phosphate (R06590, EC 2.2.1.1). Catalysed by transketolase: tkt.
- AMP <=> ADP. ATP + AMP <=> 2 ADP (R00127, EC 2.7.4.3). Catalysed by adenylate kinase: FA702_13440.
- IMP <=> 1-(5'-Phosphoribosyl)-5-formamido-4-imidazolecarboxamide. IMP + H2O <=> 1-(5'-Phosphoribosyl)-5-formamido-4-imidazolecarboxamide (R01127, EC 3.5.4.10). Catalysed by phosphoribosylaminoimidazolecarboxamide formyltransferase / IMP cyclohydrolase: purH (FA702_11425).
- IMP <=> Xanthosine 5'-phosphate. IMP + NAD+ + H2O <=> Xanthosine 5'-phosphate + NADH + H+ (R01130, EC 1.1.1.205). Catalysed by IMP dehydrogenase: guaB (FA702_03705).
- Xanthosine 5'-phosphate <=> Xanthosine. Xanthosine 5'-phosphate + H2O <=> Xanthosine + Orthophosphate (R02719, EC 3.1.3.5). Catalysed by 5'-nucleotidase: FA702_12695.
- L-Asparagine <=> L-Aspartate. L-Asparagine + H2O <=> L-Aspartate + Ammonia (R00485, EC 3.5.1.1). Catalysed by L-asparaginase / beta-aspartyl-peptidase: FA702_11945.
- Sulfate <=> Adenylyl sulfate. ATP + Sulfate <=> Diphosphate + Adenylyl sulfate (R00529, EC 2.7.7.4). Catalysed by bifunctional enzyme CysN/CysC: cysN (FA702_20475); sulfate adenylyltransferase subunit 2: cysD (FA702_20480).
- L-Asparagine <=> L-Aspartate. ATP + L-Aspartate + L-Glutamine + H2O <=> AMP + Diphosphate + L-Asparagine + L-Glutamate (R00578, EC 6.3.5.4). Catalysed by asparagine synthase (glutamine-hydrolysing): FA702_05315.
- Ethanol <=> Acetaldehyde. Ethanol + NAD+ <=> Acetaldehyde + NADH + H+ (R00754, EC 1.1.1.1). Catalysed by S-(hydroxymethyl)glutathione dehydrogenase / alcohol dehydrogenase: FA702_09085, FA702_12055; alcohol dehydrogenase, propanol-preferring: adhP (FA702_20705), adhP (FA702_21630), adhP (FA702_22585).
- 5-Phosphoribosylamine <=> 5-Phospho-alpha-D-ribose 1-diphosphate. 5-Phosphoribosylamine + Diphosphate + L-Glutamate <=> L-Glutamine + 5-Phospho-alpha-D-ribose 1-diphosphate + H2O (R01072, EC 2.4.2.14). Catalysed by amidophosphoribosyltransferase: FA702_03650.
- L-Leucine <=> 4-Methyl-2-oxopentanoate. L-Leucine + H2O + NAD+ <=> 4-Methyl-2-oxopentanoate + Ammonia + NADH + H+ (R01088, EC 1.4.1.9). Catalysed by leucine dehydrogenase: FA702_17455.
- L-Leucine <=> 4-Methyl-2-oxopentanoate. L-Leucine + 2-Oxoglutarate <=> 4-Methyl-2-oxopentanoate + L-Glutamate (R01090, EC 2.6.1.42). Catalysed by branched-chain amino acid aminotransferase: FA702_14235.
- Butanoyl-CoA <=> Crotonoyl-CoA. Butanoyl-CoA + FAD <=> FADH2 + Crotonoyl-CoA (R01175, EC 1.3.8.7). Catalysed by acyl-CoA dehydrogenase: FA702_04200, FA702_09080, FA702_10915, FA702_12040, FA702_16460, FA702_21000, FA702_21015.
- alpha-D-Glucose <=> beta-D-Glucose (R01602, EC 5.1.3.3). Catalysed by aldose 1-epimerase: FA702_20165.
- beta-D-Glucose <=> beta-D-Glucose 6-phosphate. ATP + beta-D-Glucose <=> ADP + beta-D-Glucose 6-phosphate (R01600, EC 2.7.1.2). Catalysed by glucokinase: FA702_02360.
- Apo-[acyl-carrier protein] <=> Acyl-carrier protein. CoA + Apo-[acyl-carrier protein] <=> Adenosine 3',5'-bisphosphate + Acyl-carrier protein (R01625, EC 2.7.8.7). Catalysed by holo-[acyl-carrier protein] synthase: FA702_14475.
- alpha-D-Glucose <=> alpha-D-Glucose 6-phosphate. ATP + alpha-D-Glucose <=> ADP + alpha-D-Glucose 6-phosphate (R01786, EC 2.7.1.2). Catalysed by glucokinase: FA702_02360.
- N-Acetylornithine <=> N-Acetyl-L-glutamate 5-semialdehyde. N-Acetylornithine + 2-Oxoglutarate <=> N-Acetyl-L-glutamate 5-semialdehyde + L-Glutamate (R02283, EC 2.6.1.11). Catalysed by acetylornithine/N-succinyldiaminopimelate aminotransferase: FA702_08285, FA702_14835.
- Bilirubin beta-diglucuronide <=> D-Urobilinogen. Bilirubin beta-diglucuronide + 2 H2O + 3 Reduced acceptor <=> D-Urobilinogen + 2 D-Glucuronate + 3 Acceptor (R04979, EC 3.2.1.31). Catalysed by beta-glucuronidase: FA702_18510.
- Prunasin <=> Mandelonitrile. Prunasin + H2O <=> Mandelonitrile + D-Glucose (R02558, EC 3.2.1.21). Catalysed by beta-glucosidase: FA702_20230, FA702_20825.
- (R,R)-Butane-2,3-diol <=> (R)-Acetoin. (R,R)-Butane-2,3-diol + NAD+ <=> (R)-Acetoin + NADH + H+ (R02946, EC 1.1.1.4). Catalysed by (R,R)-butanediol dehydrogenase / meso-butanediol dehydrogenase / diacetyl reductase: FA702_02400.
- Prunasin <=> Amygdalin. Prunasin + D-Glucose <=> Amygdalin + H2O (R02985, EC 3.2.1.21). Catalysed by beta-glucosidase: FA702_20230, FA702_20825.
- (S)-3-Hydroxybutanoyl-CoA <=> Crotonoyl-CoA. (S)-3-Hydroxybutanoyl-CoA <=> Crotonoyl-CoA + H2O (R03026, EC 4.2.1.17). Catalysed by enoyl-CoA hydratase: FA702_09905.
- (S)-2-Methylbutanoyl-CoA <=> 2-Methylbut-2-enoyl-CoA. (S)-2-Methylbutanoyl-CoA + Acceptor <=> 2-Methylbut-2-enoyl-CoA + Reduced acceptor (R03172, EC 1.3.8.7). Catalysed by acyl-CoA dehydrogenase: FA702_04200, FA702_09080, FA702_10915, FA702_12040, FA702_16460, FA702_21000, FA702_21015.
- Links (S)-2-Methylbutanoyl-CoA and CoA. (S)-2-Methylbutanoyl-CoA + Enzyme N6-(dihydrolipoyl)lysine <=> CoA + [Dihydrolipoyllysine-residue (2-methylpropanoyl)transferase] S-(2-methylbutanoyl)dihydrolipoyllysine (R03174, EC 2.3.1.168). Catalysed by 2-oxoisovalerate dehydrogenase E2 component (dihydrolipoyl transacylase): FA702_01875.
- 5-Phosphoribosylamine <=> 5'-Phosphoribosylglycinamide. ATP + 5-Phosphoribosylamine + Glycine <=> ADP + Orthophosphate + 5'-Phosphoribosylglycinamide (R04144, EC 6.3.4.13). Catalysed by phosphoribosylamine---glycine ligase: purD (FA702_11175).
- 5'-Phosphoribosylglycinamide <=> 5'-Phosphoribosyl-N-formylglycinamide. 10-Formyltetrahydrofolate + 5'-Phosphoribosylglycinamide <=> Tetrahydrofolate + 5'-Phosphoribosyl-N-formylglycinamide (R04325, EC 2.1.2.2). Catalysed by phosphoribosylglycinamide formyltransferase 1: FA702_14190.
- 5'-Phosphoribosyl-N-formylglycinamide <=> 2-(Formamido)-N1-(5'-phosphoribosyl)acetamidine. ATP + 5'-Phosphoribosyl-N-formylglycinamide + L-Glutamine + H2O <=> ADP + Orthophosphate + 2-(Formamido)-N1-(5'-phosphoribosyl)acetamidine + L-Glutamate (R04463, EC 6.3.5.3). Catalysed by phosphoribosylformylglycinamidine synthase subunit PurS: purS (FA702_17540); phosphoribosylformylglycinamidine synthase subunit PurQ / glutaminase: purQ; phosphoribosylformylglycinamidine synthase subunit PurL: purL (FA702_17140).
- 2-(Formamido)-N1-(5'-phosphoribosyl)acetamidine <=> Aminoimidazole ribotide. ATP + 2-(Formamido)-N1-(5'-phosphoribosyl)acetamidine <=> ADP + Orthophosphate + Aminoimidazole ribotide (R04208, EC 6.3.3.1). Catalysed by phosphoribosylformylglycinamidine cyclo-ligase: FA702_14195.
- Aminoimidazole ribotide <=> 5-Carboxyamino-1-(5-phospho-D-ribosyl)imidazole. ATP + Aminoimidazole ribotide + HCO3- <=> ADP + Orthophosphate + 5-Carboxyamino-1-(5-phospho-D-ribosyl)imidazole (R07404, EC 6.3.4.18). Catalysed by 5-(carboxyamino)imidazole ribonucleotide synthase: FA702_12215.
- 5-Carboxyamino-1-(5-phospho-D-ribosyl)imidazole <=> 1-(5-Phospho-D-ribosyl)-5-amino-4-imidazolecarboxylate (R07405, EC 5.4.99.18). Catalysed by 5-(carboxyamino)imidazole ribonucleotide mutase: purE (FA702_12210).
- 1-(5-Phospho-D-ribosyl)-5-amino-4-imidazolecarboxylate <=> 1-(5'-Phosphoribosyl)-5-amino-4-(N-succinocarboxamide)-imidazole. ATP + 1-(5-Phospho-D-ribosyl)-5-amino-4-imidazolecarboxylate + L-Aspartate <=> ADP + Orthophosphate + 1-(5'-Phosphoribosyl)-5-amino-4-(N-succinocarboxamide)-imidazole (R04591, EC 6.3.2.6). Catalysed by phosphoribosylaminoimidazole-succinocarboxamide synthase: FA702_17565.
- 1-(5'-Phosphoribosyl)-5-amino-4-(N-succinocarboxamide)-imidazole <=> 1-(5'-Phosphoribosyl)-5-amino-4-imidazolecarboxamide. 1-(5'-Phosphoribosyl)-5-amino-4-(N-succinocarboxamide)-imidazole <=> Fumarate + 1-(5'-Phosphoribosyl)-5-amino-4-imidazolecarboxamide (R04559, EC 4.3.2.2). Catalysed by adenylosuccinate lyase: FA702_00780.
- 1-(5'-Phosphoribosyl)-5-amino-4-imidazolecarboxamide <=> 1-(5'-Phosphoribosyl)-5-formamido-4-imidazolecarboxamide. 10-Formyltetrahydrofolate + 1-(5'-Phosphoribosyl)-5-amino-4-imidazolecarboxamide <=> Tetrahydrofolate + 1-(5'-Phosphoribosyl)-5-formamido-4-imidazolecarboxamide (R04560, EC 2.1.2.3). Catalysed by phosphoribosylaminoimidazolecarboxamide formyltransferase / IMP cyclohydrolase: purH.
- (2S,3S)-3-Hydroxy-2-methylbutanoyl-CoA <=> 2-Methylbut-2-enoyl-CoA. (2S,3S)-3-Hydroxy-2-methylbutanoyl-CoA <=> 2-Methylbut-2-enoyl-CoA + H2O (R04204, EC 4.2.1.17). Catalysed by enoyl-CoA hydratase: FA702_09905.
- 2-Octaprenyl-6-methoxy-1,4-benzoquinone <=> 2-Octaprenyl-3-methyl-6-methoxy-1,4-benzoquinone. 2-Octaprenyl-6-methoxy-1,4-benzoquinone + S-Adenosyl-L-methionine <=> 2-Octaprenyl-3-methyl-6-methoxy-1,4-benzoquinone + S-Adenosyl-L-homocysteine (R04990). Catalysed by demethylmenaquinone methyltransferase / 2-methoxy-6-polyprenyl-1,4-benzoquinol methylase: FA702_09325.
- 2-Octaprenyl-3-methyl-5-hydroxy-6-methoxy-1,4-benzoquinone <=> Ubiquinone-8. 2-Octaprenyl-3-methyl-5-hydroxy-6-methoxy-1,4-benzoquinone + S-Adenosyl-L-methionine <=> Ubiquinone-8 + S-Adenosyl-L-homocysteine (R05614, EC 2.1.1.64). Catalysed by 2-polyprenyl-6-hydroxyphenyl methylase / 3-demethylubiquinone-9 3-methyltransferase: ubiG.
- Lathosterol <=> 7-Dehydrocholesterol. Lathosterol + 2 Ferrocytochrome b5 + Oxygen + 2 H+ <=> 7-Dehydrocholesterol + 2 Ferricytochrome b5 + 2 H2O (R07215, EC 1.14.19.20). Catalysed by Delta7-sterol 5-desaturase: FA702_10655.
- Diplopterol <=> Squalene. Squalene + H2O <=> Diplopterol (R07323, EC 4.2.1.129). Catalysed by squalene-hopene/tetraprenyl-beta-curcumene cyclase: shc (FA702_05035).
- meso-2,3-Butanediol <=> (S)-Acetoin. meso-2,3-Butanediol + NAD+ <=> (S)-Acetoin + NADH + H+ (R10504, EC 1.1.1.-). Catalysed by (R,R)-butanediol dehydrogenase / meso-butanediol dehydrogenase / diacetyl reductase: FA702_02400.
- UDP-glucose <=> D-Glucose 1-phosphate. UTP + D-Glucose 1-phosphate <=> Diphosphate + UDP-glucose (R00289, EC 2.7.7.9). Catalysed by UTP--glucose-1-phosphate uridylyltransferase: galU (FA702_07915).
- D-Fructose <=> D-Fructose 6-phosphate. ATP + D-Fructose <=> ADP + D-Fructose 6-phosphate (R00760, EC 2.7.1.4). Catalysed by fructokinase: FA702_20920.
- Sucrose <=> D-Fructose. Sucrose + H2O <=> D-Fructose + D-Glucose (R00801, EC 3.2.1.20). Catalysed by alpha-glucosidase: FA702_02380, FA702_18695.
- (S)-3-Methyl-2-oxopentanoic acid + Enzyme N6-(lipoyl)lysine <=> [Dihydrolipoyllysine-residue (2-methylpropanoyl)transferase] S-(2-methylbutanoyl)dihydrolipoyllysine + CO2 (R04225, EC 1.2.4.4). Catalysed by 2-oxoisovalerate dehydrogenase E1 component subunit alpha: FA702_01885; 2-oxoisovalerate dehydrogenase E1 component subunit beta: FA702_01880; 2-oxoisovalerate dehydrogenase E1 component: FA702_17600.
- Prephytoene diphosphate <=> all-trans-Phytoene + Diphosphate (R07270, EC 2.5.1.32). Catalysed by 15-cis-phytoene synthase: FA702_02275, FA702_16855.
- Episterol + 2 Ferrocytochrome b5 + Oxygen + 2 H+ <=> 5,7,24(28)-Ergostatrienol + 2 Ferricytochrome b5 + 2 H2O (R07505). Catalysed by Delta7-sterol 5-desaturase: FA702_10655.
- Enzyme N6-(dihydrolipoyl)lysine + NAD+ <=> Enzyme N6-(lipoyl)lysine + NADH + H+ (R07618, EC 1.8.1.4). Catalysed by dihydrolipoyl dehydrogenase: lpdA.

## Other genes on the map
- FA702_17400: pyruvate, phosphate dikinase [K01006; EC 2.7.9.1]
- plsX (FA702_05490): phosphate acyltransferase PlsX [K03621; EC 2.3.1.274]
- aguB (FA702_08035): N-carbamoylputrescine amidase [K12251; EC 3.5.1.53]

This pathway is Biosynthesis of secondary metabolites - Novosphingobium sp. EMRT-2.
KEGG pathway nor01110

## Modules complete in this genome
- Valine/isoleucine biosynthesis, pyruvate => valine / 2-oxobutanoate => isoleucine (M00019)
- Cysteine biosynthesis, serine => cysteine (M00021)
- Shikimate pathway, phosphoenolpyruvate + erythrose-4P => chorismate (M00022)
- Tryptophan biosynthesis, chorismate => tryptophan (M00023)
- Phenylalanine biosynthesis, chorismate => phenylpyruvate => phenylalanine (M00024)
- Histidine biosynthesis, PRPP => histidine (M00026)
- Tyrosine biosynthesis, chorismate => arogenate => tyrosine (M00040)
- Glyoxylate cycle (M00012)
- Threonine biosynthesis, aspartate => homoserine => threonine (M00018)
- Lycopene biosynthesis, geranylgeranyl-PP => lycopene (M00097)
- Leucine biosynthesis, 2-oxoisovalerate => 2-oxoisocaproate (M00432)
- Zeaxanthin biosynthesis, lycopene => beta-carotene => zeaxanthin (M01045)
